AGORA2 Escherichia coli MS 187 1: Unassigned
Organism: Escherichia coli MS 187 1
5 reactions and 8 genes.

1. Propanoate:CoA ligase (AMP-forming) irreversible
   ATP + H+ + Propionate -> Propinol adenylate + Diphosphate  (cytosol)
   Genes: HMPREF9550_RS07950 or WP_000078239.1

2. Propinol Adenylate:Coa Ligase (AMP-Forming) Ec:6.2.1.17 Ec:6.2.1.1
   Propinol adenylate + CoA <-> AMP + H+ + Propanoyl-CoA  (cytosol)
   Genes: WP_000078239.1 or HMPREF9550_RS07950

3. ATP:(R)-Glycerate 3-Phosphotransferase Ec:2.7.1.31
   ATP + D-glycerate -> 3-Phospho-D-glycerate + ADP + H+  (cytosol)
   Genes: (HMPREF9550_RS13655 or WP_000706355.1) or (WP_000789751.1 or HMPREF9550_RS06255 or HMPREF9550_RS15910)

4. Isocitrate:NADP+ Oxidoreductase (Decarboxylating) Ec:1.1.1.42
   Isocitrate + NADP+ <-> oxalatosuccinate(3-) + H+ + NADPH  (cytosol)
   Genes: HMPREF9550_RS17075

5. Oxalosuccinate:NADP+ Oxidoreductase (Decarboxylating) Ec:1.1.1.42
   oxalatosuccinate(3-) + H+ -> 2-Oxoglutarate + CO2  (cytosol)
   Genes: HMPREF9550_RS17075

Genes: HMPREF9550_RS17075, WP_000078239.1, HMPREF9550_RS07950, HMPREF9550_RS13655, WP_000706355.1, WP_000789751.1, HMPREF9550_RS06255, HMPREF9550_RS15910